phenylethylamine degradation I in an organism or community that the file does not name
Subsystem of C_beijerinckii_13821 (DriesClose/Validation-PaRMMoSaHN), a genome-scale metabolic model of an organism or community that the file does not name. It holds 19 reactions and 4 genes.

- H2O + O2 + Tryptamine → H2O2 + NH3 + Indoleacetaldehyde in the cytosol. Tryptamine:oxygen oxidoreductase(deaminating)(flavin-containing) (EC 1.4.3.4, 1.4.3.9), encoded by EGBHEG_10885. KEGG R02173; MetaNetX MNXR104952.
- H2O + O2 + Tyramine → H2O2 + NH3 + 4-Hydroxyphenylacetaldehyde in the cytosol. Tyramine:oxygen oxidoreductase(deaminating)(flavin-containing) (EC 1.4.3.4, 1.4.3.9), encoded by EGBHEG_10885. KEGG R02382; MetaNetX MNXR104996.
- H2O + O2 + Aminoacetone → H2O2 + NH3 + 2-Oxopropanal in the cytosol. Aminoacetone:oxygen oxidoreductase(deaminating)(flavin-containing) (EC 1.4.3.4, 1.4.3.9), encoded by EGBHEG_10885. KEGG R02529; MetaNetX MNXR95149.
- H2O + O2 + Arterenol → H2O2 + NH3 + 3,4-Dihydroxymandelaldehyde in the cytosol. 4-[(1R)-2-Amino-1-hydroxyethyl]-1,2-benzenediol:oxygen oxidoreductase(deaminating)(flavin-containing) (EC 1.4.3.4, 1.4.3.9), encoded by EGBHEG_10885. KEGG R02532; MetaNetX MNXR94988.
- H2O + O2 + Phenethylamine → H2O2 + NH3 + alpha-Tolualdehyde in the cytosol. Phenethylamine:oxygen oxidoreductase (deaminating) (EC 1.4.3.4, 1.4.3.9), encoded by EGBHEG_10885. KEGG R02613; MetaNetX MNXR102461.
- H2O + NAD + alpha-Tolualdehyde ⇌ H+ + NADH + PACT in the cytosol. Phenylacetaldehyde:NAD+ oxidoreductase (EC 1.2.1.5), encoded by EGBHEG_04120 or EGBHEG_26430 or EGBHEG_26450. KEGG R02536; MetaNetX MNXR95743.
- H2O + O2 + Serotonin → H2O2 + NH3 + 5-Hydroxyindoleacetaldehyde in the cytosol. 5-Hydroxytryptamine:oxygen oxidoreductase(deaminating)(flavin-containing) (EC 1.4.3.4, 1.4.3.9), encoded by EGBHEG_10885. KEGG R02908; MetaNetX MNXR95082.
- H2O + O2 + L-Adrenaline → H2O2 + Methanamine + 3,4-Dihydroxymandelaldehyde in the cytosol. 4-[(1R)-1-Hydroxy-2-(methylamino)ethyl]-1,2-benzenediol:oxygen oxidoreductase(deaminating)(flavin-containing) (EC 1.4.3.4, 1.4.3.9), encoded by EGBHEG_10885. KEGG R02919; MetaNetX MNXR107825.
- H2O + O2 + N-Acetylputrescine → H2O2 + NH3 + N4-Acetylaminobutanal in the cytosol. N-Acetylputrescine:oxygen oxidoreductase(deaminating)(flavin-containing) (EC 1.4.3.4, 1.4.3.9), encoded by EGBHEG_10885. KEGG R04025; MetaNetX MNXR95900.
- H2O + O2 + Dopamine → H2O2 + NH3 + Protocatechuatealdehyde in the cytosol. 4-(2-Aminoethyl)-1,2-benzenediol:oxygen oxidoreductase(deaminating)(flavin-containing) (EC 1.4.3.4, 1.4.3.9), encoded by EGBHEG_10885. KEGG R04300; MetaNetX MNXR94989.
- H2O + O2 + 3-Methylhistamine → H2O2 + NH3 + Methylimidazoleacetaldehyde in the cytosol. N-Methylhistamine:oxygen oxidoreductase (deaminating) (copper-containing) (EC 1.4.3.4, 1.4.3.9), encoded by EGBHEG_10885. KEGG R04674; MetaNetX MNXR109037.
- H2O + O2 + 3-Methoxytyramine → H2O2 + NH3 + 3-Methoxy-4-hydroxyphenylacetaldehyde in the cytosol. 3-Methoxytyramine:oxygen oxidoreductase (deaminating) (copper-containing) (EC 1.4.3.4, 1.4.3.9), encoded by EGBHEG_10885. KEGG R04890; MetaNetX MNXR94931.
- H2O + O2 + L-Normetanephrine → H2O2 + NH3 + 3-Methoxy-4-hydroxyphenylglycolaldehyde in the cytosol. L-Normetanephrine:oxygen oxidoreductase (deaminating) (copper-containing) (EC 1.4.3.4, 1.4.3.9), encoded by EGBHEG_10885. KEGG R04893; MetaNetX MNXR109198.
- H2O + O2 + L-Metanephrine → H2O2 + Methanamine + 3-Methoxy-4-hydroxyphenylglycolaldehyde in the cytosol. L-Metanephrine:oxygen oxidoreductase (deaminating) (flavin-containing) (EC 1.4.3.4, 1.4.3.9), encoded by EGBHEG_10885. KEGG R04894; MetaNetX MNXR109199.
- O2 + 3-Hydroxykynurenamine → H2O2 + NH3 + Quinoline-4,8-diol in the cytosol. 3-Hydroxykynurenamine:oxygen oxidoreductase(deaminating)(flavin-containing) (EC 1.4.3.4, 1.4.3.9), encoded by EGBHEG_10885. KEGG R04907; MetaNetX MNXR94907.
- O2 + 5-Hydroxykynurenamine → H2O2 + NH3 + Quinoline-4,6-diol in the cytosol. 5-Hydroxykynurenamine:oxygen oxidoreductase(deaminating)(flavin-containing) (EC 1.4.3.4, 1.4.3.9), encoded by EGBHEG_10885.
- H2O + O2 + Didemethylcitalopram → H2O2 + NH3 + Citalopram aldehyde in the cytosol. didemethylcitalopram:oxygen oxidoreductase(deaminating)(flavin-containing) (EC 1.4.3.4, 1.4.3.9), encoded by EGBHEG_10885. KEGG R08348; MetaNetX MNXR97217.
- H2O + O2 + Citalopram → H2O2 + Citalopram aldehyde + (CH3)2NH in the cytosol. Citalopram:oxygen oxidoreductase(deaminating)(flavin-containing) (EC 1.4.3.4, 1.4.3.9), encoded by EGBHEG_10885. KEGG R08346; MetaNetX MNXR111897.
- H2O + O2 + Demethylcitalopram → H2O2 + Methanamine + Citalopram aldehyde in the cytosol. Demethylcitalopram:oxygen oxidoreductase(deaminating)(flavin-containing) (EC 1.4.3.4, 1.4.3.9), encoded by EGBHEG_10885. KEGG R08347; MetaNetX MNXR111898.

Genes: EGBHEG_10885, EGBHEG_04120, EGBHEG_26430, EGBHEG_26450